Phospholipid Biosynthesis CL(10:0/19:1(9Z)/10:0/19:1(9Z)) (SMP0561270)

Organism: [Clostridium] innocuum 2959
Category: Metabolite Pathway / Metabolic
Propagated by homology from SMP0001778

Summary
Phospholipids are membrane components in E. coli. The major phospholipids of E. coli are phosphatidylethanolamine, phosphatidylglycerol, and cardiolipin. All phospholipids contain sn-glycerol-3-phosphate esterified with fatty acids at the sn-1 and sn-2 positions. The reaction starts from a glycerone phosphate (dihydroxyacetone phosphate) produced in glycolysis. The glycerone phosphate is transformed into an sn-glycerol 3-phosphate (glycerol 3 phosphate) by NADPH-driven glycerol-3-phosphate dehydrogenase. sn-Glycerol 3-phosphate is transformed to a 1-acyl-sn-glycerol 3-phosphate (lysophosphatidic acid). This can be achieved by an sn-glycerol-3-phosphate acyltransferase that interacts either with a long-chain acyl-CoA or with an acyl-[acp]. The 1-acyl-sn-glycerol 3-phosphate is transformed into a 1,2-diacyl-sn-glycerol 3-phosphate (phosphatidic acid) through a 1-acylglycerol-3-phosphate O-acyltransferase. This compound is then converted into a CPD-diacylglycerol through a CTP phosphatidate cytididyltransferase. CPD-diacylglycerol can be transformed either into an L-1-phosphatidylserine or an L-1-phosphatidylglycerol-phosphate through a phosphatidylserine synthase or a phosphatidylglycerophosphate synthase, respectively. The L-1-phosphatidylserine transforms into L-1-phosphatidylethanolamine through a phosphatidylserine decarboxylase. On the other hand, L-1-phosphatidylglycerol-phosphate gets transformed into an L-1-phosphatidyl-glycerol through a phosphatidylglycerophosphatase. These 2 products combine to produce a cardiolipin and an ethanolamine. The L-1 phosphatidyl-glycerol can also interact with cardiolipin synthase resulting in a glycerol and a cardiolipin.